UDP-N-acetyl-alpha-D-mannosaminouronate biosynthesis in an organism or community that the file does not name
Subsystem of ecoli (jotech/gapseq), a genome-scale metabolic model of an organism or community that the file does not name. It holds 4 reactions and 2 genes.

reaction | equation | compartment | EC | gene rule | PMID
rxn00292_c0: UDP-N-acetyl-D-glucosamine 2-epimerase | H2O + UDP-N-acetylglucosamine -> UDP + N-Acetyl-D-mannosamine | cytosol | 5.1.3.14 | YP_026253.1 | -
rxn00297_c0: UDP-N-acetyl-D-glucosamine 2-epimerase | UDP-N-acetylglucosamine <-> UDP-N-acetyl-D-mannosamine | cytosol | 5.1.3.14 | YP_026253.1 | -
rxn01953_c0: N-acetyl-D-mannosamine N-acetylmannosaminohydrolase | H2O + UDP-N-acetyl-D-mannosamine -> UDP + N-Acetyl-D-mannosamine | cytosol | 5.1.3.14 | YP_026253.1 | -
rxn02377_c0: UDP-N-acetyl-D-mannosamine:NAD+ 1-oxidoreductase | H2O + 2 NAD + UDP-N-acetyl-D-mannosamine <-> 3 H+ + 2 NADH + UDP-N-acetyl-D-mannosaminouronate | cytosol | 1.1.1.336 | YP_026254.1 | -